One subsystem of AGORA2 Helicobacter pylori Hp P 25c, a genome-scale metabolic model of Helicobacter pylori Hp P 25c, version 2.01: 3 reactions and 4 genes.
Reactions are grouped by the subsystem they have in other AGORA2 strains.

- 4-Aminobutanal + Water + Nicotinamide adenine dinucleotide => 4-Aminobutanoate + 2 proton + Nicotinamide adenine dinucleotide - reduced in the cytoplasm. Aminobutyraldehyde Dehydrogenase (EC 1.2.1.-, 1.2.1.19, 1.2.1.3), encoded by WP_000860904.1 or AYS75_RS06305. Rhea 19108; KEGG R02549; MetaNetX MNXR95191.
- L-aspartate + proton => beta-alanine + Carbon dioxide in the cytoplasm. Aspartate 1-Decarboxylase (EC 4.1.1.11, 4.1.1.15), encoded by 992111.3.121.peg. Rhea 19500; KEGG R00489; MetaNetX MNXR96077.
- Anserine + Water <=> 3-Methylhistidine + beta-alanine in the cytoplasm. beta-Alanyl-N(pai)-methyl-L-histidine hydrolase, encoded by AYS75_RS02565.

Genes: WP_000860904.1, AYS75_RS06305, 992111.3.121.peg, AYS75_RS02565

Subsystem: Beta-alanine metabolism